One subsystem of 38289.55 (emmamglass/PATHGENN), a genome-scale metabolic model of Corynebacterium jeikeium: 79 reactions and 89 genes.
The model file names no subsystems; reactions are grouped by the subsystem or pathway that their identifiers have in BiGG, VMH, KEGG or MetaCyc, so a group may be only a fragment of its pathway.
Identifiers like aaxa:NCTC10138_00241 are KEGG genes, often of other species, which seem to stand in for this genome's matching genes.

reaction | equation | compartment | EC | gene rule | PMID
3.6.4.9-RXN | H2O + ATP => ADP + Phosphate + H+ | cytosol | 3.6.1.15, 3.6.1.3, 3.6.1.5 | aaxa:NCTC10138_00241 or coa:DR71_1219 or mauu:NCTC10437_04178 or psl:Psta_3528 or bpb:bpr_III053 or dge:Dgeo_2575 or mana:MAMMFC1_02834 or cdz:CD31A_0053 | -
Sulfate Adenylyltransferase | PPi + APS => Sulfate + ATP | cytosol | 2.7.7.4 | brad:BF49_4252 or coa:DR71_848 or alus:STSP2_00020 or rpc:RPC_4017 or sno:Snov_3279 or coa:DR71_849 or mes:Meso_0834 or bbt:BBta_6984 | -
Adenylylsulfate Kinase | ATP + APS <=> 3-phosphoadenylylsulfate + ADP + H+ | cytosol | 2.7.1.25 | brad:BF49_4252 or alus:STSP2_00020 or rpc:RPC_4017 or sno:Snov_3279 or mes:Meso_0834 or bbt:BBta_6984 | -
GTP:pyruvate 2-O-phosphotransferase | GDP + Phosphoenolpyruvate + H+ <=> GTP + Pyruvate | cytosol | 2.7.1.40 | clw:CLAC_07530 or coa:DR71_997 | -
dATP:pyruvate O2-phosphotransferase | dGDP + Phosphoenolpyruvate + H+ <=> dGTP + Pyruvate | cytosol | 2.7.1.40 | clw:CLAC_07530 or coa:DR71_997 | -
dATP:pyruvate 2-O-phosphotransferase | dADP + Phosphoenolpyruvate + H+ <=> dATP + Pyruvate | cytosol | 2.7.1.40 | clw:CLAC_07530 or coa:DR71_997 | -
Dadp Phosphotransferase | ATP + dADP <=> ADP + dATP | cytosol | 2.7.4.6 | clw:CLAC_03670 | -
dGTP triphosphohydrolase | H2O + dGTP <=> Deoxyguanosine + Triphosphate + H+ | cytosol | 3.1.5.1 | coa:DR71_408 | -
ATP:deoxyguanosine 5'-phosphotransferase | ATP + Deoxyguanosine <=> ADP + H+ + dGMP | cytosol | 2.7.1.113 | rter:IDM49_03820 | -
Dgmp Phosphotransferase | ATP + H+ + dGMP <=> ADP + dGDP | cytosol | 2.7.4.12, 2.7.4.8 | plak:A1s21155_03550 or aac:Aaci_0066 or coa:DR71_2173 | -
2'-Deoxyguanosine 5'-diphosphate:oxidized-thioredoxin | GDP + trdrd <=> H2O + dGDP + trdox | cytosol | 1.17.4.1 | coa:DR71_1648 or coa:DR71_718 or pzi:CWO85_01355 or coa:DR71_1651 or jpo:G7058_09485 | -
Dgdp Phosphotransferase | ATP + dGDP <=> ADP + dGTP | cytosol | 2.7.4.6 | clw:CLAC_03670 | -
2'-Deoxyguanosine 5'-triphosphate diphosphohydrolase | H2O + dGTP => dGMP + PPi + 2 H+ | cytosol | 3.6.1.-, 3.6.1.19 | cst:CLOST_0588 or coa:DR71_1665 or coa:DR71_521 | -
2'-Deoxyguanosine 5'-monophosphate phosphohydrolase | H2O + dGMP => Phosphate + Deoxyguanosine | cytosol | 3.1.3.5 | bln:Blon_2163 or bana:BARAN1_0251 | -
2'-Deoxyadenosine 5'-diphosphate:oxidized-thioredoxin | ADP + trdrd <=> H2O + dADP + trdox | cytosol | 1.17.4.1 | coa:DR71_1648 or coa:DR71_718 or pzi:CWO85_01355 or coa:DR71_1651 or jpo:G7058_09485 | -
Atp:Damp Phosphotransferase | ATP + H+ + dAMP <=> ADP + dADP | cytosol | 2.7.4.11, 2.7.4.3 | coa:DR71_1460 | -
Adenylate Cyclase, Nucleus | ATP => cAMP + PPi + H+ | cytosol | 4.6.1.1 | aba:Acid345_2395 or fri:FraEuI1c_6737 or ter:Tery_3412 or lch:Lcho_0045 or lfs:HFV01_24045 or coa:DR71_1315 or arp:NIES39_E02730 or fre:Franean1_6440 | -
Adenosine 3',5'-Phosphate 5'-Nucleotidohydrolase, Nucleus | H2O + cAMP => AMP + H+ | cytosol | 3.1.4.17, 3.1.4.53 | coa:DR71_786 or coa:DR71_789 | -
Guanylate Cyclase, Nucleus | GTP => cGMP + PPi + H+ | cytosol | 4.6.1.1, 4.6.1.2 | aba:Acid345_2395 or fri:FraEuI1c_6737 or ter:Tery_3412 or lch:Lcho_0045 or lfs:HFV01_24045 or coa:DR71_1315 or arp:NIES39_E02730 or fre:Franean1_6440 | -
GTP diphosphohydrolase (diphosphate-forming) | H2O + GTP => GMP + PPi + 2 H+ | cytosol | 3.6.1.19, 3.6.1.8 | cst:CLOST_0588 or coa:DR71_1665 or coa:DR71_521 | -
Guanylate Kinase | ATP + H+ + GMP <=> ADP + GDP | cytosol | 2.7.4.8 | plak:A1s21155_03550 or aac:Aaci_0066 or coa:DR71_2173 | -
5'-AMP nucleotidase | H2O + GMP <=> Phosphate + Guanosine | cytosol | 3.1.3.5 | bln:Blon_2163 or bana:BARAN1_0251 | -
Guanosine ribohydrolase | Guanosine + H2O <=> Guanine + beta-D-Ribofuranose | cytosol | 3.2.2.1 | sall:SAZ_36525 or coa:DR71_857 | -
Diphosphate 5-Phospho-Alpha-D-Ribosyltransferase | PRPP + Guanine => PPi + H+ + GMP | cytosol | 2.4.2.22, 2.4.2.7, 2.4.2.8 | syf:Synpcc7942_2454 or clw:CLAC_05915 or coa:DR71_807 or pto:PTO0589 | -
Deoxyguanosine:orthophosphate ribosyltransferase | Guanine + deoxyribose-1-phosphate => Phosphate + Deoxyguanosine | cytosol | 2.4.2.1, 2.4.2.4 | coa:DR71_1649 | -
Purine Nucleoside Phosphorylase | Guanine + Ribose 1-phosphate => Phosphate + Guanosine | cytosol | 2.4.2.1, 2.4.2.15 | coa:DR71_1649 | -
Inosinase | Inosine + H2O <=> HYXN + beta-D-Ribofuranose | cytosol | 3.2.2.1, 3.2.2.2 | sall:SAZ_36525 or coa:DR71_857 | -
Hypoxanthine Phosphoribosyltransferase | PRPP + HYXN => PPi + H+ + IMP | cytosol | 2.4.2.8 | coa:DR71_807 | -
IMP dehydrogenase | H2O + NAD + IMP <=> NADH + H+ + XMP | cytosol | 1.1.1.205 | chh:A0O34_11235 or coa:DR71_1510 or coa:DR71_1511 or cau:Caur_0616 or strr:EKD16_02730 or coa:DR71_450 | -
Gmp Synthetase | ATP + NH3 + XMP => PPi + AMP + 3 H+ + GMP | cytosol | 6.3.4.1, 6.3.5.2 | coa:DR71_1513 or coa:DR71_23 or coa:DR71_24 | -
GMP synthase | H2O + ATP + L-Glutamine + XMP => PPi + AMP + L-Glutamate + 3 H+ + GMP | cytosol | 6.3.5.2 | coa:DR71_1513 or coa:DR71_23 or coa:DR71_24 | -
Xanthosine 5'-Phosphate Phosphohydrolase | H2O + XMP => Phosphate + Xanthosine | cytosol | 3.1.3.5 | bln:Blon_2163 or bana:BARAN1_0251 | -
RXN0-363 | Xanthosine + H2O <=> D-Ribose + XAN | cytosol | 3.2.2.1, 3.2.2.8 | sall:SAZ_36525 or coa:DR71_857 | -
Xmp:Pyrophosphate Phosphoribosyltransferase | PRPP + XAN => PPi + H+ + XMP | cytosol | 2.4.2.22, 2.4.2.8 | coa:DR71_807 or pto:PTO0589 | -
Xanthosine:Orthophosphate Ribosyltransferase | XAN + Ribose 1-phosphate => Phosphate + Xanthosine | cytosol | 2.4.2.-, 2.4.2.1 | coa:DR71_1649 | -
5'-AMP nucleotidase | H2O + IMP <=> Phosphate + Inosine | cytosol | 3.1.3.5, 3.1.3.99 | bln:Blon_2163 or bana:BARAN1_0251 | -
Adenosine Deaminase | H2O + H+ + Adenosine <=> NH3 + Inosine | cytosol | 3.5.4.4 | coa:DR71_1539 | -
ADENYLOSUCCINATE-SYNTHASE-RXN | GTP + L-Aspartate + IMP => Adenylosuccinate + Phosphate + GDP + 2 H+ | cytosol | 6.3.4.4 | coa:DR71_861 | -
6-N-(1,2-dicarboxyethyl)AMP AMP-lyase | Adenylosuccinate <=> AMP + Fumarate | cytosol | 4.3.2.2 | coa:DR71_723 | -
6-N-(1,2-Dicarboxyethyl)Amp Amp-Lyase | SAICAR <=> Fumarate + AICAR | cytosol | 4.3.2.2 | coa:DR71_723 | -
10-Formyltetrahydrofolate:5'-phosphoribosyl-5-amino-4- | AICAR + 10-Formyltetrahydrofolate <=> FAICAR + Tetrahydrofolate | cytosol | 2.1.2.3 | coa:DR71_1559 | -
Phosphoribosylglycinamide Formyltransferase | 10-Formyltetrahydrofolate + GAR <=> H+ + Tetrahydrofolate + N-Formyl-GAR | cytosol | 2.1.2.2 | coa:DR71_1558 or coa:DR71_856 | -
Phosphoribosylformylglycinamidine Synthase | H2O + ATP + L-Glutamine + N-Formyl-GAR => ADP + Phosphate + L-Glutamate + H+ + 5'-Phosphoribosylformylglycinamidine | cytosol | 6.3.5.3 | coa:DR71_1193 | -
Phosphoribosylformylglycinamidine Cyclo-Ligase | 5'-Phosphoribosylformylglycinamidine + ATP <=> AIR + ADP + Phosphate + H+ | cytosol | 6.3.3.1 | coa:DR71_703 | -
5-Amino-1-(5-Phospho-D-Ribosyl)Imidazole:Carbon-Dioxide Ligase (Adp-Forming) | ATP + H2CO3 + AIR => 5-phosphoribosyl-5-carboxyaminoimidazole + ADP + Phosphate + 2 H+ | cytosol | 6.3.4.18 | coa:DR71_614 | -
IMP 1,2-hydrolase (decyclizing) | FAICAR => IMP + H2O | cytosol | 2.1.2.3, 3.5.4.10 | coa:DR71_1559 | -
Inosine:Phosphate Alpha-D-Ribosyltransferase | HYXN + Ribose 1-phosphate => Phosphate + Inosine | cytosol | 2.4.2.1, 2.4.2.15 | coa:DR71_1649 | -
Deoxyinosine:orthophosphate ribosyltransferase | HYXN + deoxyribose-1-phosphate => Phosphate + Deoxyinosine | cytosol | 2.4.2.1, 2.4.2.4 | coa:DR71_1649 | -
Deoxyadenosine Aminohydrolase | H2O + H+ + Deoxyadenosine <=> Deoxyinosine + NH3 | cytosol | 3.5.4.4 | coa:DR71_1539 | -
N-Ribosyladenine Ribohydrolase | Adenosine + H2O <=> Adenine + beta-D-Ribofuranose | cytosol | 3.2.2.1, 3.2.2.7 | sall:SAZ_36525 or coa:DR71_857 | -
Amp Phosphoribohydrolase | H2O + AMP <=> alpha-D-Ribose 5-phosphate + Adenine | cytosol | 3.2.2.4 | coa:DR71_1216 | -
ADENPRIBOSYLTRAN-RXN | PRPP + Adenine => PPi + AMP + H+ | cytosol | 2.4.2.7, 2.4.2.8 | syf:Synpcc7942_2454 or clw:CLAC_05915 or coa:DR71_807 | -
Purine Nucleoside Phosphorylase | Phosphate + Adenosine <=> Adenine + Ribose 1-phosphate | cytosol | 2.4.2.1 | coa:DR71_1649 | -
Deoxyadenosine:orthophosphate ribosyltransferase | Adenine + deoxyribose-1-phosphate => Phosphate + Deoxyadenosine | cytosol | 2.4.2.1 | coa:DR71_1649 | -
Adp-Ribose Pyrophosphatase | ADPribose + H2O => AMP + 2 H+ + ribose-5-phosphate | cytosol | 3.6.1.-, 3.6.1.13, 3.6.1.21 | mta:Moth_1504 or ttc:FOKN1_0846 or nda:Ndas_4483 | -
ATP:IDP phosphotransferase | IDP + ATP <=> ADP + ITP | cytosol | 2.7.4.6 | clw:CLAC_03670 | -
Inosine 5'-triphosphate pyrophosphohydrolase | ITP + H2O => PPi + 2 H+ + IMP | cytosol | 3.6.1.-, 3.6.1.19, 3.6.1.8 | cst:CLOST_0588 or coa:DR71_1665 or coa:DR71_521 | -
ATP:ADP phosphatransferase | => | several | - | clw:CLAC_03670 | - Closed in the default model.
Gdp Phosphotransferase | ATP + GDP <=> ADP + GTP | cytosol | 2.7.4.6 | clw:CLAC_03670 | -
Atp:Didp Phosphotransferase | dIDP + ATP <=> dITP + ADP | cytosol | 2.7.4.6 | clw:CLAC_03670 | -
2'-Deoxyinosine-5'-triphosphate pyrophosphohydrolase | dITP + H2O => dIMP + PPi + 2 H+ | cytosol | 3.6.1.-, 3.6.1.19 | cst:CLOST_0588 or coa:DR71_1665 or coa:DR71_521 | -
5'-Nucleotidase | H2O + AMP => Phosphate + Adenosine | cytosol | 3.1.3.5 | bln:Blon_2163 or bana:BARAN1_0251 | -
2'-Deoxyadenosine 5'-monophosphate phosphohydrolase | dAMP + H2O => Deoxyadenosine + Phosphate | cytosol | 3.1.3.5 | bln:Blon_2163 or bana:BARAN1_0251 | -
P1,P4-Bis(5'-nucleosyl)-tetraphosphate nucleotidohydrolase | XppppX + H2O => H+ + XMP + XTP | cytosol | 3.6.1.17 | hha:Hhal_1059 or ruk:A4V00_00475 or tth:TT_C1859 | -
XTP pyrophosphohydrolase | XTP + H2O => XMP + PPi + 2 H+ | cytosol | 3.6.1.-, 3.6.1.19, 3.6.1.66 | cst:CLOST_0588 or coa:DR71_1665 or coa:DR71_521 | -
Bis(5'-Nucleosyl)-Tetraphosphatase (Asymmetrical) | GppppG + H2O => GTP + H+ + GMP | cytosol | 3.6.1.17 | hha:Hhal_1059 or ruk:A4V00_00475 or tth:TT_C1859 | -
Phosphoribosylaminoimidazole-Succinocarboxamide Synthetase | 5'-Phosphoribosyl-4-carboxy-5-aminoimidazole + ATP + L-Aspartate => SAICAR + ADP + Phosphate + 2 H+ | cytosol | 6.3.2.6 | coa:DR71_713 | -
APS:ATP adenylyltransferase | ATP + APS => Sulfate + H+ + AppppA | cytosol | 2.7.7.53 | mmal:CKJ54_13250 or coa:DR71_2128 | -
P1,P4-Bis(5'-Adenosyl)-Tetraphosphate Adenylohydrolase | AppppA + H2O <=> ATP + AMP + H+ | cytosol | 3.6.1.17, 3.6.1.61 | hha:Hhal_1059 or ruk:A4V00_00475 or tth:TT_C1859 | -
Bis(5'-Nucleosyl)-Tetraphosphatase (Symmetrical) | H2O + AppppA <=> 2 ADP | cytosol | 3.6.1.41 | bha:BH2845 | -
ADP:ATP adenylyltransferase | ATP + ADP => Phosphate + H+ + AppppA | cytosol | 2.7.7.53 | mmal:CKJ54_13250 or coa:DR71_2128 | -
5-carboxyamino-1-(5-phospho-D-ribosyl)imidazole carboxymutase | 5'-Phosphoribosyl-4-carboxy-5-aminoimidazole => 5-phosphoribosyl-5-carboxyaminoimidazole + H+ | cytosol | 5.4.99.18 | clw:CLAC_09545 | -
Gtp Diphosphokinase | ATP + GTP <=> AMP + 2 H+ + Guanosine 5'-triphosphate,3'-diphosphate | cytosol | 2.7.6.5 | coa:DR71_2145 or csh:Closa_3848 | -
Guanosine-5'-Triphosphate,3'-Diphosphate Pyrophosphatase | Guanosine 5'-triphosphate,3'-diphosphate + H2O => Guanosine 3',5'-bis(diphosphate) + Phosphate + H+ | cytosol | 3.6.1.11, 3.6.1.40 | coa:DR71_516 or clw:CLAC_01385 or crd:CRES_1615 | -
Guanosine-3',5'-bis(diphosphate) 3'-pyrophosphohydrolase | H2O + Guanosine 3',5'-bis(diphosphate) => PPi + GDP | cytosol | 3.1.7.2 | coa:DR71_2145 or csh:Closa_3848 | -
1-(5'-Phosphoribosyl)-5-Amino-4-Imidazolecarboxamide:Pyrophosphate Phosphoribosyltransferase | 5-Amino-4-imidazolecarboxyamide + PRPP => AICAR + PPi + H+ | cytosol | 2.4.2.7 | syf:Synpcc7942_2454 or clw:CLAC_05915 | -
Adenylokinase | ATP + AMP + H+ <=> 2 ADP | cytosol | 2.7.4.3 | coa:DR71_1460 | -
Glutamine Ribosylpyrophosphate 5-Phosphate Amidotransferase | H2O + L-Glutamine + PRPP => PPi + L-Glutamate + H+ + 5-Phosphoribosylamine | cytosol | 2.4.2.14 | coa:DR71_704 | -
Phosphoribosylglycinamide Synthetase | 5-Phosphoribosylamine + ATP + Glycine => ADP + Phosphate + H+ + GAR | cytosol | 6.3.4.13 | coa:DR71_742 | -

Subsystem: Purine metabolism